AGORA2 Helicobacter pylori NQ4053: Citric acid cycle
Organism: Helicobacter pylori NQ4053
15 reactions and 15 genes.
Reactions are grouped by the subsystem they have in other AGORA2 strains.

- Citrate <-> cis-Aconitate + H2O in the cytoplasm. aconitase (half-reaction A, Citrate hydro-lyase) (EC 4.2.1.3), encoded by AYS37_RS03465. MetaNetX MNXR443.
- cis-Aconitate + H2O <-> Isocitrate in the cytoplasm. aconitase (half-reaction B, Isocitrate hydro-lyase) (EC 4.2.1.3), encoded by AYS37_RS03465. MetaNetX MNXR30609.
- Isocitrate + NADP+ -> 2-Oxoglutarate + CO2 + NADPH in the cytoplasm. Isocitrate Dehydrogenase (NADP) (EC 1.1.1.42), encoded by 992027.3.100_7.peg.
- CO2 + Reduced ferredoxin + Succinyl-CoA <-> 2-Oxoglutarate + CoA + Oxidized ferredoxin + H+ in the cytoplasm. 2-oxoglutarate synthase (rev) (EC 1.2.7.3), encoded by 992027.3.538_14.peg or 992027.3.540_17.peg. MetaNetX MNXR84838.
- Citrate + CoA + H+ <-> Acetyl-CoA + H2O + Oxaloacetate in the cytoplasm. Oxaloacetate synthase, reversible (EC 2.3.3.1, 2.3.3.3, 4.1.3.7), encoded by 992027.3.99.peg. MetaNetX MNXR1298.
- FAD + L-malate <-> FADH2 + Oxaloacetate in the cytoplasm. (S)-Malate:FAD oxidoreductase (EC 1.1.5.4), encoded by WP_000061444.1 or AYS37_RS00775. MetaNetX MNXR82305.
- ITP(3-) + Oxaloacetate -> CO2 + IDP(3-) + Phosphoenolpyruvate in the cytoplasm. ITP oxaloacetate carboxy lyase adding ITP phosphoenolpyruvate forming, irreversible, encoded by AYS37_RS03775.
- FADH2 + Ubiquinone-8 <-> FAD + Ubiquinol-8 in the cytoplasm. succinate dehyrdogenase (EC 1.3.99.1), encoded by AYS37_RS01290 and AYS37_RS01295. MetaNetX MNXR84240.
- Fumarate + Menaquinol 8 -> Menaquinone 8 + Succinate in the cytoplasm. fumarate reductase (EC 1.3.99.1), encoded by 992027.3.275_22.peg or 992027.3.276_25.peg. MetaNetX MNXR26704.
- L-malate + Menaquinone 8 -> Menaquinol 8 + Oxaloacetate in the cytoplasm. Malate dehydrogenase (menaquinone 8 as acceptor) (EC 1.1.5.4), encoded by 992027.3.165_40.peg. MetaNetX MNXR26688.
- FAD + Succinate <-> FADH2 + Fumarate in the cytoplasm. succinate dehydrogenase (EC 1.3.5.2), encoded by (AYS37_RS01290 and AYS37_RS01295 and unknown gene) or WP_000705970.1. MetaNetX MNXR82874.
- 2-Demethylmenaquinol 8 + Fumarate -> 2-Demethylmenaquinone 8 + Succinate in the cytoplasm. fumarate reductase (EC 1.3.99.1), encoded by 992027.3.275_22.peg or 992027.3.276_25.peg. MetaNetX MNXR69006.
- Fumarate + Ubiquinol-8 -> Ubiquinone-8 + Succinate in the cytoplasm. fumarate reductase (EC 1.3.99.1), no gene assigned.
- Fumarate + H2O <-> L-malate in the cytoplasm. Fumarase (EC 4.2.1.2), encoded by 992027.3.1405_36.peg. Rhea 12463; KEGG R01082; MetaNetX MNXR99705.
- L-malate + Ubiquinone-8 -> Oxaloacetate + Ubiquinol-8 in the cytoplasm. Malate dehydrogenase (ubiquinone 8 as acceptor) (EC 1.1.5.4), encoded by 992027.3.165_40.peg. MetaNetX MNXR69427.